GCA_025148125.1 (dienerlab/2026_strain_course): threo-tetrahydrobiopterin biosynthesis
Organism: an organism or community that the file does not name
5 reactions and 1 gene.

1. GTP 7,8-8,9-dihydrolase (rxn00299_c0), EC 3.5.4.16
   H2O + GTP -> 2 H+ + Formate + 7,8-Dihydroneopterin 3'-triphosphate  (cytosol)
   Genes: CP102267_1_1353

2. formamidopyrimidine nucleoside triphosphate amidohydrolase (rxn03419_c0), EC 3.5.4.16
   H2O + Formamidopyrimidine nucleoside triphosphate <-> H+ + Formate + 2,5-Diaminopyrimidine nucleoside triphosphate  (cytosol)
   Genes: CP102267_1_1353

3. 2,5-Diaminopyrimidine nucleoside triphosphate mutase (rxn03421_c0), EC 3.5.4.16
   2,5-Diaminopyrimidine nucleoside triphosphate <-> 2,5-Diamino-6-(5'-triphosphoryl-3',4'-trihydroxy-2'-oxopentyl)- amino-4-oxopyrimidine  (cytosol)
   Genes: CP102267_1_1353

4. 2-Amino-4-hydroxy-6-(erythro-1,2,3-trihydroxypropyl) dihydropteridine triphosphate hydrolase (rxn03174_c0), EC 3.5.4.16
   2,5-Diamino-6-(5'-triphosphoryl-3',4'-trihydroxy-2'-oxopentyl)- amino-4-oxopyrimidine -> H2O + 7,8-Dihydroneopterin 3'-triphosphate  (cytosol)
   Genes: CP102267_1_1353

5. GTP 8,9-hydrolase (rxn00302_c0), EC 3.5.4.16
   H2O + GTP -> H+ + Formamidopyrimidine nucleoside triphosphate  (cytosol)
   Genes: CP102267_1_1353